iBova (maureencarey/paradigm): N-Glycan biosynthesis
Organism: an organism or community that the file does not name
10 reactions.
The model file names no subsystems; reactions are grouped by the subsystem or pathway that their identifiers have in BiGG, VMH, KEGG or MetaCyc, so a group may be only a fragment of its pathway.

reaction | equation | compartment | EC | gene rule | PMID
UDP-GlcNAc:dolichyl-pyrophosphoryl-GlcNAc GlcNAc transferase | PP-Dol(-a1)GlcNAc + UDP-N-acetyl-D-glucosamine -> PP-Dol(-a1)GlcNAc(4-b1)GlcNAc + H+ + UDP | cytoplasm | - | - | -
Alpha-1,3-mannosyltransferase (doldpglcnacglcnacmanman) | PP-Dol(-a1)GlcNAc(4-b1)GlcNAc(4-b1)Man + GDP-D-mannose -> PP-Dol(-a1)GlcNAc(4-b1)GlcNAc(4-b1)Man(3-a1)Man + GDP + H+ | cytoplasm | - | - | -
Alpha-1,6-mannosyltransferase (doldpglcnacglcnacman(man)man) | PP-Dol(-a1)GlcNAc(4-b1)GlcNAc(4-b1)Man(3-a1)Man + GDP-D-mannose -> PP-Dol(-a1)GlcNAc(4-b1)GlcNAc(4-b1)Man[(6-a1)Man](3-a1)Man + GDP + H+ | cytoplasm | - | - | -
Alpha-1,2-mannosyltransferase (doldpglcnacglcnacman(man)manman) | PP-Dol(-a1)GlcNAc(4-b1)GlcNAc(4-b1)Man[(6-a1)Man](3-a1)Man + GDP-D-mannose -> PP-Dol(-a1)GlcNAc(4-b1)GlcNAc(4-b1)Man[(6-a1)Man](3-a1)Man(2-a1)Man + GDP + H+ | cytoplasm | - | - | -
Alpha-1,2-mannosyltransferase (doldpglcnacglcnacman(man)manmanman) | PP-Dol(-a1)GlcNAc(4-b1)GlcNAc(4-b1)Man[(6-a1)Man](3-a1)Man(2-a1)Man + GDP-D-mannose -> PP-Dol(-a1)GlcNAc(4-b1)GlcNAc(4-b1)Man[(6-a1)Man](3-a1)Man(2-a1)Man(2-a1)Man + GDP + H+ | cytoplasm | - | - | -
Trans,trans,cis-geranylgeranyl diphosphate synthase | Farnesyl diphosphate + Isopentenyl diphosphate -> Diphosphate + Trans,trans,cis-Geranylgeranyl diphosphate | cytoplasm | 2.5.1.- | - | -
Dolichyl-diphosphooligosaccharide-protein glycotransferase | Asn X Ser FSLASH Thr l + PP-Dol(-a1)GlcNAc(4-b1)GlcNAc(4-b1)Man[(6-a1)Man[(6-a1)Man(2-a1)Man](3-a1)Man(2-a1)Man](3-a1)Man(2-a1)Man(2-a1)Man(3-a1)Glc(3-a1)Glc(2-a1)Glc -> Asn(-b1)GlcNAc(4-b1)GlcNAc(4-b1)Man[(6-a1)Man[(6-a1)Man(2-a1)Man](3-a1)Man(2-a1)Man](3-a1)Man(2-a1)Man(2-a1)Man(3-a1)Glc(3-a1)Glc(2-a1)Glc + Dolichyl diphosphate + 3 H+ | cytoplasm | - | - | -
Dolichyl-phosphate beta-D-mannosyltransferase | Dolichol phosphate C15H27O4P + GDP-D-mannose -> Dolichyl phosphate D mannose + GDP | cytoplasm | - | - | -
Alpha-1,2-mannosyltransferase (doldpglcnacglcnacman(man(manman)manman)manmanman) | PP-Dol(-a1)GlcNAc(4-b1)GlcNAc(4-b1)Man[(6-a1)Man[(6-a1)Man](3-a1)Man(2-a1)Man](3-a1)Man(2-a1)Man(2-a1)Man + Dolichyl phosphate D mannose -> PP-Dol(-a1)GlcNAc(4-b1)GlcNAc(4-b1)Man[(6-a1)Man[(6-a1)Man(2-a1)Man](3-a1)Man(2-a1)Man](3-a1)Man(2-a1)Man(2-a1)Man + Dolichol phosphate C15H27O4P + H+ | cytoplasm | - | - | -
Alpha-1,2-mannosyltransferase (doldpglcnacglcnacman(manmanman)manmanman) | PP-Dol(-a1)GlcNAc(4-b1)GlcNAc(4-b1)Man[(6-a1)Man(3-a1)Man](3-a1)Man(2-a1)Man(2-a1)Man + Dolichyl phosphate D mannose -> PP-Dol(-a1)GlcNAc(4-b1)GlcNAc(4-b1)Man[(6-a1)Man(3-a1)Man(2-a1)Man](3-a1)Man(2-a1)Man(2-a1)Man + Dolichol phosphate C15H27O4P + H+ | cytoplasm | - | - | -